One subsystem of iCN718 strain model 497978.4, a genome-scale metabolic model of Acinetobacter baumannii strain 497978.4: 18 reactions and 13 genes.

1. Arginine succinyltransferase, EC 2.3.1.109
   L-Arginine + Succinyl-CoA => CoA + H+ + N2-Succinyl-L-arginine  (cytosol)
   Genes: ABAYE0353

2. Succinylarginine dihydrolase, EC 3.5.3.23
   2 H2O + 2 H+ + N2-Succinyl-L-arginine => CO2 + 2 Ammonium + N2-Succinyl-L-ornithine  (cytosol)
   Genes: ABAYE0355

3. Succinylornithine transaminase, EC 2.6.1.81
   2-Oxoglutarate + N2-Succinyl-L-ornithine => L-Glutamate + N2-Succinyl-L-glutamate 5-semialdehyde  (cytosol)
   Genes: ABAYE0352

4. P5CCD
   L-Glutamate + H+ + NADH => L-Glutamate 5-semialdehyde + NAD+ + Phosphate  (cytosol)
   Genes: putA [ABAYE2108]

5. Succinylglutamic semialdehyde dehydrogenase, EC 1.2.1.71
   H2O + NAD+ + N2-Succinyl-L-glutamate 5-semialdehyde => 2 H+ + NADH + N2-Succinyl-L-glutamate  (cytosol)
   Genes: ABAYE0354

6. Succinylglutamate desuccinylase, EC 3.5.1.96
   H2O + N2-Succinyl-L-glutamate => L-Glutamate + Succinate  (cytosol)
   Genes: ABAYE0356

7. Arginyl-tRNA synthetase, EC 6.1.1.19
   L-Arginine + ATP C10H12N5O13P3 + TRNA(Arg) <=> AMP C10H12N5O7P + L-Arginyl-tRNA(Arg) + Diphosphate  (cytosol)
   Genes: ABAYE3732

8. Proline dehydrogenase, EC 1.5.-.-, 1.5.99.8
   FAD + L-Proline => 1-Pyrroline-5-carboxylate + FADH2 + H+  (cytosol)
   Genes: putA [ABAYE2108]

9. 1-pyrroline-5-carboxylate dehydrogenase, EC 1.2.1.88, 1.5.1.12
   1-Pyrroline-5-carboxylate + 2 H2O + NAD+ => L-Glutamate + H+ + NADH  (cytosol)
   Genes: putA [ABAYE2108]

10. Prolyl-tRNA synthetase, EC 6.1.1.15
   ATP C10H12N5O13P3 + L-Proline + TRNA(Pro) => AMP C10H12N5O7P + Diphosphate + L-Prolyl-tRNA(Pro)  (cytosol)
   Genes: ABAYE0663

11. L-1-pyrroline-3-hydroxy-5-carboxylate dehydrogenase, EC 1.2.1.88, 1.5.1, 1.5.1.12
   L 1 Pyrroline 3 hydroxy 5 carboxylate C5H6NO3 + 2 H2O + NAD+ => L erythro 4 Hydroxyglutamate C5H8NO5 + H+ + NADH  (cytosol)
   Genes: putA [ABAYE2108]

12. L erythro 4 Hydroxyglutamate2 oxoglutarate aminotransferase, EC 2.6.1.23
   2-Oxoglutarate + L erythro 4 Hydroxyglutamate C5H8NO5 => 4 Hydroxy 2 oxoglutarate C5H4O6 + L-Glutamate  (cytosol)
   Genes: ABAYE0951

13. P5CDEG
   L erythro 4 Hydroxyglutamate C5H8NO5 + NAD+ <=> L 4 Hydroxyglutamate semialdehyde + NADH  (cytosol)
   Genes: putA [ABAYE2108]

14. PY5CCR
   L 1 Pyrroline 3 hydroxy 5 carboxylate C5H6NO3 + NADH => Trans 4 Hydroxy L proline + NAD+  (cytosol)
   Genes: ABAYE2533 or ABAYE3151

15. PY5CCR2
   L 1 Pyrroline 3 hydroxy 5 carboxylate C5H6NO3 + NADPH => Trans 4 Hydroxy L proline + NADP+  (cytosol)
   Genes: ABAYE2533 or ABAYE3151

16. PY5CDHE
   L 1 Pyrroline 3 hydroxy 5 carboxylate C5H6NO3 + 2 H2O + NADP+ => L erythro 4 Hydroxyglutamate C5H8NO5 + H+ + NADPH  (cytosol)
   Genes: putA [ABAYE2108]

17. CADH
   Creatinine + H2O <=> Sarcosine + Urea CH4N2O  (cytosol)
   Genes: p3ABAYE0029

18. PROR
   L-Proline <=> D-Proline  (cytosol)
   Genes: ABAYE2385

Subsystem: Arginine and proline metabolism